Aromatic Compound degradation in Cupriavidus metallidurans CH34
Subsystem of EMBL GEMs Cupriavidus metallidurans CH34, a genome-scale metabolic model of Cupriavidus metallidurans CH34. It holds 5 reactions and 2 genes.
The model file names no subsystems; reactions are grouped by the subsystem or pathway that their identifiers have in BiGG, VMH, KEGG or MetaCyc, so a group may be only a fragment of its pathway.

1. Benzoate CoA ligase, EC 6.2.1.25
   ATP + CoA + 4 H+ + Benzoate -> AMP + Diphosphate + Benzoyl-CoA  (cytosol)
   Genes: WP_011515999.1

2. Benzoylsuccinyl-CoA thiolase
   CoA + 4 H+ + O-Succinylbenzoyl-CoA <-> Succinyl-CoA + Benzoyl-CoA  (cytosol)

3. Succinyl:benzoate CoA transferase
   4 H+ + Succinyl-CoA + Benzoate <-> Succinate + Benzoyl-CoA  (cytosol)
   Genes: WP_011519240.1

4. Succinyl:4-hydroxybenzoate CoA transferase
   4-Hydroxybenzoate + Succinyl-CoA <-> Succinate + 4 hydroxybenoyl CoA  (cytosol)
   Genes: WP_011519240.1

5. 4-hydroxybenzoate--coenzyme A ligase, EC 6.2.1.27
   4-Hydroxybenzoate + ATP + CoA -> AMP + Diphosphate + 4 hydroxybenoyl CoA  (cytosol)
   Genes: WP_011515999.1

Genes: WP_011515999.1, WP_011519240.1